1095770.3 (emmamglass/ProbioticsAndWomensHealth): Peptidoglycan biosynthesis
Organism: Peptoniphilus timonensis JC401
8 reactions and 10 genes.
The model file names no subsystems; reactions are grouped by the subsystem or pathway that their identifiers have in BiGG, VMH, KEGG or MetaCyc, so a group may be only a fragment of its pathway.
Gene identifiers with a prefix, such as dsf:UWK_01734, appear to be sequence matches in KEGG and can belong to other species.

1. Udp-N-Acetylmuramoyl-L-Alanyl-D-Glutamyl-L-Lysine:Alanyl-D-Alanine Ligase (Adp-Forming) (rxn03140_c), EC 6.3.2.10
   UDP-N-acetylmuramoyl-L-alanyl-D-glutamyl-L-lysine + ATP + Ala-Ala <=> UDP-N-acetylmuramoyl-L-alanyl-D-glutamyl-L-lysyl-D-alanyl-D-alanine + ADP + Phosphate + H+  (cytosol)
   Genes: dsf:UWK_01734 or slac:SKTS_14590 or hmo:HM1_1592 or phar:NCTC13077_01362

2. Undecaprenyl-diphosphate phosphohydrolase (rxn03901_c), EC 3.6.1.27
   Bactoprenyl diphosphate + H2O => Undecaprenylphosphate + Phosphate + 2 H+  (cytosol)
   Genes: cchv:BTM20_10835 or phar:NCTC13077_01564 or cbl:CLK_3538

3. Udpmurac(Oyl-L-Ala-D-Gamma-Glu-L-Lys-D-Ala-D-Ala):Undecaprenyl-Phosphate Phospho-N-Acetylmuramoyl-Pentapeptide-Transferase (rxn03903_c), EC 2.7.8.13
   UDPMurAc(oyl-L-Ala-D-gamma-Glu-L-Lys-D-Ala-D-Ala) + Undecaprenylphosphate <=> MurAc(oyl-L-Ala-D-gamma-Glu-L-Lys-D-Ala-D-Ala)-diphospho- undecaprenol + UMP  (cytosol)
   Genes: phar:NCTC13077_00745

4. Udp-N-Acetylmuramoyl-L-Alanyl-Gamma-D-Glutamyl-Meso-2,6-Diaminopimeloyl-D-Alanyl-D-Alanine:Undecaprenyl-Phosphate Phospho-N-Acetylmuramoyl-Pentapeptide-Transferase (rxn03904_c), EC 2.7.8.13
   Undecaprenylphosphate + UDP-N-acetylmuramoyl-L-alanyl-D-glutamyl-6-carboxy-L-lysyl-D-alanyl- D-alanine <=> UMP + Undecaprenyl-diphospho-N-acetylmuramoyl-L-alanyl-D-glutamyl-meso-2-6-diaminopimeloyl-D-alanyl-D-alanine  (cytosol)
   Genes: phar:NCTC13077_00745

5. Udp-N-Acetyl-D-Glucosamine:Undecaprenyl-Diphospho-N-Acetylmuramoyl-L-Alanyl-Gamma-D-Glutamyl-Meso-2,6-Diaminopimeloyl-D-Alanyl-D-Alanine 4-Beta-N-Acetylglucosaminlytransferase (rxn03408_c), EC 2.4.1.227
   Undecaprenyl-diphospho-N-acetylmuramoyl-L-alanyl-D-glutamyl-meso-2-6-diaminopimeloyl-D-alanyl-D-alanine + UDP-N-acetylglucosamine <=> Undecaprenyl-diphospho-N-acetylmuramoyl--N-acetylglucosamine-L-ala-D-glu-meso-2-6-diaminopimeloyl-D-ala-D-ala + UDP  (cytosol)
   Genes: lxy:O159_16300 or phar:NCTC13077_00748

6. Udp-N-Acetyl-D-Glucosamine:N-Acetyl-Alpha-D-Muramyl(Oyl-L-Ala-Gamma-D-Glu-L-Lys-D-Ala-D-Ala)-Diphosphoundecaprenol 4-Beta-N-Acetylglucosaminlytransferase (rxn03933_c), EC 2.4.1.227
   MurAc(oyl-L-Ala-D-gamma-Glu-L-Lys-D-Ala-D-Ala)-diphospho- undecaprenol + UDP-N-acetylglucosamine <=> Undecaprenyl-diphospho-N-acetylmuramoyl-(N-acetylglucosamine)-L-alanyl-gamma-D-glutamyl-L-lysyl-D-alanyl-D-alanine + UDP  (cytosol)
   Genes: lxy:O159_16300 or phar:NCTC13077_00748

7. UDP-N-acetylmuramoyl-L-alanyl-D-glutamate:L-lysine ligase (rxn02010_c), EC 6.3.2.7
   ATP + L-Lysine + UDP-N-acetylmuramoyl-L-alanyl-D-glutamate => UDP-N-acetylmuramoyl-L-alanyl-gamma-D-glutamyl-L-lysine + ADP + Phosphate + H+  (cytosol)

8. UDP-N-acetylmuramoyl-L-alanyl-D-glutamyl-L-lysine:alanyl-D-alanine (rxn03141_c), EC 6.3.2.10
   UDP-N-acetylmuramoyl-L-alanyl-gamma-D-glutamyl-L-lysine + ATP + Ala-Ala => UDPMurAc(oyl-L-Ala-D-gamma-Glu-L-Lys-D-Ala-D-Ala) + ADP + Phosphate + H+  (cytosol)